One subsystem of Lactobacillus silagei JCM 19001 strain IWT126 (Tjmoutinho/Lactobacillus), a genome-scale metabolic model of Secundilactobacillus silagei JCM 19001: 3 reactions and 2 genes.
The model file names no subsystems; reactions are grouped by the subsystem or pathway that their identifiers have in BiGG, VMH, KEGG or MetaCyc, so a group may be only a fragment of its pathway.

1. rxn03366, EC 1.2.1.-
   H2O + NADP + 5-(2'-Formylethyl)-4,6-dihydroxypicolinate <=> NADPH + 2 H+ + 5-(2'-Carboxyethyl)-4,6-dihydroxypicolinate  (cytosol)
   Genes: 1302250_._4_._peg_._28

2. rxn03365, EC 1.2.1.-
   H2O + NAD + 5-(2'-Formylethyl)-4,6-dihydroxypicolinate <=> NADH + 2 H+ + 5-(2'-Carboxyethyl)-4,6-dihydroxypicolinate  (cytosol)
   Genes: 1302250_._4_._peg_._28

3. Indole-3-acetamide amidohydrolase, EC 3.5.1.4
   H2O + Indole-3-acetamide => NH3 + Indoleacetate  (cytosol)
   Genes: 1302250_._4_._peg_._2425

Genes: 1302250_._4_._peg_._28, 1302250_._4_._peg_._2425

Subsystem: Tryptophan metabolism